One subsystem of Path2Models BMID000000141217, a genome-scale metabolic model of Comamonas testosteroni (strain CNB-2): 15 reactions and 16 genes.
The model assigns no subsystems; reactions are grouped by the KEGG pathway of their KEGG reaction, so a group may be only a fragment of its pathway. Arrows are two-way because the pipeline did not curate directions.

- fumarate(2-) <-> maleate(2-) in the intracellular. Maleate cis-trans-isomerase (EC 5.2.1.1), encoded by CtCNB1_2933. KEGG R01087.
- H(+) + H(+) + Iminoaspartate + NADPH <-> L-aspartate(1-) + NADP(+) in the intracellular. L-aspartate:NADP+ oxidoreductase (deaminating) (EC 1.4.1.21), encoded by CtCNB1_4615 or CtCNB1_3669. KEGG R07407.
- H(+) + H(+) + NADH(2-) + Iminoaspartate <-> L-aspartate(1-) + NAD(+) in the intracellular. L-aspartate:NAD+ oxidoreductase (deaminating) (EC 1.4.1.21), encoded by CtCNB1_4615 or CtCNB1_3669. KEGG R07410.
- H(+) + hydrogen peroxide + Iminoaspartate <-> dioxygen + L-aspartate(1-) in the intracellular. L-aspartate:oxygen oxidoreductase (EC 1.4.3.16), encoded by CtCNB1_3669 or CtCNB1_4615. KEGG R00481.
- H2O + ATP + deamido-NAD(2-) + L-glutamine zwitterion <-> H(+) + diphosphate(3-) + AMP + NAD(+) + L-glutamate in the intracellular. Deamido-NAD+:L-glutamine amido-ligase (AMP-forming) (EC 6.3.1.5, 6.3.5.1), encoded by CtCNB1_0649 or CtCNB1_1649. KEGG R00257.
- H(+) + ATP + beta-nicotinamide D-ribonucleotide <-> diphosphate(3-) + NAD(+) in the intracellular. ATP:nicotinamide-nucleotide adenylyltransferase (EC 2.7.7.1, 2.7.7.18), encoded by CtCNB1_0648. KEGG R00137.
- H(+) + NADP(+) + ADP <-> ATP + NAD(+) in the intracellular. ATP:NAD+ 2'-phosphotransferase (EC 2.7.1.23), encoded by CtCNB1_0827 or CtCNB1_0257 or CtCNB1_0258. KEGG R00104.
- NADPH + NAD(+) <-> NADH(2-) + NADP(+) in the intracellular. NADPH:NAD+ oxidoreductase (EC 1.6.1.1, 1.6.1.2), encoded by CtCNB1_0257 or CtCNB1_0258 or CtCNB1_0827. KEGG R00112.
- H(+) + diphosphate(3-) + AMP + NAD(+) <-> NH4(+) + ATP + deamido-NAD(2-) in the intracellular. deamido-NAD+:ammonia ligase (AMP-forming) (EC 6.3.1.5, 6.3.5.1), encoded by CtCNB1_0649 or CtCNB1_1649. KEGG R00189.
- H(+) + nicotinate beta-D-ribonucleotide + ATP <-> diphosphate(3-) + deamido-NAD(2-) in the intracellular. ATP:nicotinamide-nucleotide adenylyltransferase (EC 2.7.7.1, 2.7.7.18), encoded by CtCNB1_0648. KEGG R03005.
- 2 H(+) + 5-phosphoribosyl diphosphate + quinolinate(2-) <-> diphosphate(3-) + CO(2) + nicotinate beta-D-ribonucleotide in the intracellular. Nicotinate-nucleotide:pyrophosphate phosphoribosyltransferase (carboxylating) (EC 2.4.2.19), encoded by CtCNB1_4010. KEGG R03348.
- nicotinate beta-D-ribonucleotide + H2O <-> beta-D-ribosylnicotinate + phosphate in the intracellular. Nicotinate D-ribonucleotide phosphohydrolase (EC 3.1.3.5), encoded by CtCNB1_0615 or CtCNB1_3242 or CtCNB1_3298. KEGG R03346.
- H(+) + nicotinate + 5-phosphoribosyl diphosphate <-> diphosphate(3-) + nicotinate beta-D-ribonucleotide in the intracellular. Nicotinate D-ribonucleotide:diphosphate phosphoribosyltransferase (EC 2.4.2.11), encoded by CtCNB1_0650 or CtCNB1_1417. KEGG R01724.
- Iminoaspartate + glycerone phosphate <-> 2 H2O + quinolinate(2-) + phosphate in the intracellular. glycerone phosphate:iminosuccinate alkyltransferase (cyclizing) (EC 2.5.1.72), encoded by CtCNB1_3668. KEGG R04292.
- H2O + beta-nicotinamide D-ribonucleotide <-> beta-nicotinamide D-riboside + phosphate in the intracellular. Nicotinamide ribonucleotide phosphohydrolase (EC 3.1.3.5), encoded by CtCNB1_0615 or CtCNB1_3242 or CtCNB1_3298. KEGG R02323.

Subsystem: Nicotinate and nicotinamide metabolism